Cardiolipin Biosynthesis CL(20:3(11Z,14Z,17Z)/14:0/14:0/18:0) (SMP0671790)

Organism: Rattus norvegicus
Category: Metabolite Pathway / Metabolic
Propagated by homology from SMP0228989

Summary
Cardiolipin (CL) is an important component of the inner mitochondrial membrane where it constitutes about 20% of the total lipid composition. It is essential for the optimal function of numerous enzymes that are involved in mitochondrial energy metabolism (Wikipedia). Cardiolipin biosynthesis occurs mainly in the mitochondria, but there also exists an alternative synthesis route for CDP-diacylglycerol that takes place in the endoplasmic reticulum. This second route may supplement this pathway. All membrane-localized enzymes are coloured dark green in the image. First, dihydroxyacetone phosphate (or glycerone phosphate) from glycolysis is used by the cytosolic enzyme glycerol-3-phosphate dehydrogenase [NAD(+)] to synthesize sn-glycerol 3-phosphate. Second, the mitochondrial outer membrane enzyme glycerol-3-phosphate acyltransferase esterifies an acyl-group to the sn-1 position of sn-glycerol 3-phosphate to form 1-acyl-sn-glycerol 3-phosphate (lysophosphatidic acid or LPA). Third, the enzyme 1-acyl-sn-glycerol-3-phosphate acyltransferase converts LPA into phosphatidic acid (PA or 1,2-diacyl-sn-glycerol 3-phosphate) by esterifying an acyl-group to the sn-2 position of the glycerol backbone. PA is then transferred to the inner mitochondrial membrane to continue cardiolipin synthesis. Fourth, magnesium-dependent phosphatidate cytidylyltransferase catalyzes the conversion of PA into CDP-diacylglycerol. Fifth, CDP-diacylglycerol--glycerol-3-phosphate 3-phosphatidyltransferase synthesizes phosphatidylglycerophosphate (PGP). Sixth, phosphatidylglycerophosphatase and protein-tyrosine phosphatase dephosphorylates PGP to form phosphatidylglycerol (PG). Last, cardiolipin synthase catalyzes the synthesis of cardiolipin by transferring a phosphatidyl group from a second CDP-diacylglycerol to PG. It requires a divalent metal cation cofactor.

References
PMID 15057822, PMID 22673903, PMID 15489334, PMID 15632090